Naphthalene degradation in Salmonella enteritidis PT4 (strain P125109)
Subsystem of Path2Models BMID000000140322, a genome-scale metabolic model of Salmonella enteritidis PT4 (strain P125109). It holds 6 reactions and 6 genes.
The model assigns no subsystems; reactions are grouped by the KEGG pathway of their KEGG reaction, so a group may be only a fragment of its pathway. Arrows are two-way because the pipeline did not curate directions.

1. salicylate,NADH:oxygen oxidoreductase (1-hydroxylating, decarboxylating), EC 1.14.13.1
   2 H(+) + NADH(2-) + salicylate + dioxygen ⇌ CO(2) + catechol + H2O + NAD(+)  (intracellular)
   Genes: SEN2168 or MetaCyc_GH9O_839_MONOMER

2. salicylate,NADH:oxygen oxidoreductase (1-hydroxylating,decarboxylating), EC 1.14.13.1
   H(+) + H(+) + NADH(2-) + dioxygen + 3-methylsalicylate ⇌ 3-methylcatechol + CO(2) + H2O + NAD(+)  (intracellular)
   Genes: SEN2168

3. salicylate,NADH:oxygen oxidoreductase (1-hydroxylating,decarboxylating), EC 1.14.13.1
   H(+) + H(+) + NADH(2-) + dioxygen + 4-Hydroxymethylsalicylate ⇌ 4-Hydroxymethylcatechol + CO(2) + H2O + NAD(+)  (intracellular)
   Genes: SEN2168

4. salicylate,NADH:oxygen oxidoreductase (1-hydroxylating,decarboxylating), EC 1.14.13.1
   2 H(+) + NADH(2-) + dioxygen + 4-methylsalicylate ⇌ CO(2) + H2O + NAD(+) + 4-methylcatechol  (intracellular)
   Genes: SEN2168 or MetaCyc_GH9O_839_MONOMER

5. 1-hydroxymethylnaphthalene:NAD+ oxidoreductase, EC 1.1.1.1
   H(+) + NADH(2-) + 1-naphthaldehyde ⇌ (1-naphthyl)methanol + NAD(+)  (intracellular)
   Genes: SEN1287 or SEN1425 or SEN1488 or SEN3835

6. (2-naphthyl)methanol:NAD+ oxidoreductase, EC 1.1.1.1, 1.1.1.90
   H(+) + NADH(2-) + 2-naphthaldehyde ⇌ (2-naphthyl)methanol + NAD(+)  (intracellular)
   Genes: SEN1287 or SEN1425 or SEN1488 or SEN3835

Genes: SEN2168, MetaCyc_GH9O_839_MONOMER, SEN1287, SEN1425, SEN1488, SEN3835